One subsystem of Lactobacillus amylophilus DSM 20533 = JCM 1125 (Tjmoutinho/Lactobacillus), a genome-scale metabolic model of Amylolactobacillus amylophilus DSM 20533 = JCM 1125: 16 reactions and 2 genes.
The model file names no subsystems; reactions are grouped by the subsystem or pathway that their identifiers have in BiGG, VMH, KEGG or MetaCyc, so a group may be only a fragment of its pathway.

1. cobyrinate:L-glutamine amido-ligase (ADP-forming), EC 6.3.5.11
   2 H2O + 2 ATP + 2 L-Glutamine + Cobyrinate <=> 2 ADP + 2 Phosphate + 2 L-Glutamate + 2 H+ + Cob(II)yrinate diamide  (cytosol)
   Genes: 1423721_._3_._peg_._2254

2. L-Glutamate:tRNA(Glu) ligase (AMP-forming), EC 6.1.1.17, 6.1.1.24
   ATP + L-Glutamate + tRNA-Glu => PPi + AMP + H+ + L-Glutamyl-tRNA-Glu  (cytosol)
   Genes: 1423721_._3_._peg_._751

3. ATP:cobinamide Cobeta-adenosyltransferase, EC 2.5.1.17
   ATP + H+ + Cobinamide => Triphosphate + Adenosyl cobinamide  (cytosol)

4. Adenosyl cobinamide kinase, EC 2.7.1.156
   ATP + Adenosyl cobinamide => ADP + H+ + Adenosyl cobinamide phosphate  (cytosol)

5. Adenosyl cobinamide phosphate guanyltransferase, EC 2.7.7.62
   GTP + Adenosyl cobinamide phosphate => PPi + H+ + Adenosylcobinamide-GDP  (cytosol)

6. Adenosylcobalamin 5'-phosphate synthase, EC 2.7.8.26
   alpha-Ribazole + Adenosylcobinamide-GDP => H+ + GMP + Calomide  (cytosol)

7. Nicotinate-nucleotide:dimethylbenzimidazole phospho-D-ribosyltransferase, EC 2.4.2.21
   Nicotinate ribonucleotide + Dimethylbenzimidazole => H+ + Niacin + alpha-Ribazole 5'-phosphate  (cytosol)

8. alpha-ribazole 5-phosphate phosphatase, EC 3.1.3.73
   H2O + alpha-Ribazole 5'-phosphate => Phosphate + alpha-Ribazole  (cytosol)

9. protoheme ferro-lyase (protoporphyrin-forming), EC 4.99.1.1
   Heme + 2 H+ => Protoporphyrin + Fe2+  (cytosol)

10. Protoporphyrinogen-IX:oxygen oxidoreductase, EC 1.3.3.4
   6 H2O + 2 Protoporphyrin => 3 O2 + 2 ProtoporphyrinogenIX  (cytosol)

11. Coproporphyrinogen:oxygen oxidoreductase(decarboxylating), EC 1.3.3.3
   2 H2O + 2 CO2 + ProtoporphyrinogenIX => O2 + 2 H+ + CoproporphyrinogenIII  (cytosol)

12. Uroporphyrinogen-III carboxy-lyase, EC 4.1.1.37
   4 CO2 + CoproporphyrinogenIII => 4 H+ + UroporphyrinogenIII  (cytosol)

13. S-Adenosyl-L-methionine:uroporphyrin-III C-methyltransferase, EC 2.1.1.107
   2 S-Adenosyl-L-methionine + UroporphyrinogenIII => 2 S-Adenosyl-homocysteine + H+ + Precorrin 2  (cytosol)

14. S-Adenosyl-L-methionine:uroporphyrin-III C-methyltransferase, EC 1.3.1.76
   NAD + Precorrin 2 => NADH + 2 H+ + Sirohydrochlorin  (cytosol)

15. S-Adenosyl-L-methionine:uroporphyrin-III C-methyltransferase, EC 4.99.1.4
   Sirohydrochlorin + Fe2+ => 2 H+ + Siroheme  (cytosol)

16. Fe(II):oxygen oxidoreductase, EC 1.16.3.1
   2 H2O + 4 fe3 => O2 + 4 H+ + 4 Fe2+  (cytosol)

Genes: 1423721_._3_._peg_._751, 1423721_._3_._peg_._2254

Subsystem: Porphyrin and chlorophyll metabolism